Pathway: Fatty acid metabolism - Wolbachia endosymbiont of Zygogramma bicolorata
KEGG pathway wenz01212
Organism: Wolbachia endosymbiont of Zygogramma bicolorata (Prokaryotes > Bacteria > Alphaproteobacteria > Wolbachia)
Projected from a reference pathway through KEGG orthologs, so not all of it need apply to this organism.
Only part of this genome's gene assignments is listed here.
Class: Pathway map

[Reactions]
Acetyl-[acyl-carrier protein] + Malonyl-[acyl-carrier protein] => Acetoacetyl-[acp]. Acetyl-[acyl-carrier protein] + Malonyl-[acyl-carrier protein] <=> Acetoacetyl-[acp] + CO2 + Acyl-carrier protein (R04355, EC 2.3.1.179). Catalysed by 3-oxoacyl-[acyl-carrier-protein] synthase II: fabF (WKH12_03140).
Butyryl-[acp] + Malonyl-[acyl-carrier protein] => 3-Oxohexanoyl-[acp]. Butyryl-[acp] + Malonyl-[acyl-carrier protein] <=> 3-Oxohexanoyl-[acp] + CO2 + Acyl-carrier protein (R04952, EC 2.3.1.179). Catalysed by 3-oxoacyl-[acyl-carrier-protein] synthase II: fabF.
Hexanoyl-[acp] + Malonyl-[acyl-carrier protein] => 3-Oxooctanoyl-[acp]. Hexanoyl-[acp] + Malonyl-[acyl-carrier protein] <=> 3-Oxooctanoyl-[acp] + CO2 + Acyl-carrier protein (R04957, EC 2.3.1.179). Catalysed by 3-oxoacyl-[acyl-carrier-protein] synthase II: fabF.
Octanoyl-[acp] + Malonyl-[acyl-carrier protein] => 3-Oxodecanoyl-[acp]. Octanoyl-[acp] + Malonyl-[acyl-carrier protein] <=> 3-Oxodecanoyl-[acp] + CO2 + Acyl-carrier protein (R04960, EC 2.3.1.179). Catalysed by 3-oxoacyl-[acyl-carrier-protein] synthase II: fabF.
Decanoyl-[acp] + Malonyl-[acyl-carrier protein] => 3-Oxododecanoyl-[acp]. Decanoyl-[acp] + Malonyl-[acyl-carrier protein] <=> 3-Oxododecanoyl-[acp] + CO2 + Acyl-carrier protein (R04963, EC 2.3.1.179). Catalysed by 3-oxoacyl-[acyl-carrier-protein] synthase II: fabF.
Dodecanoyl-[acyl-carrier protein] + Malonyl-[acyl-carrier protein] => 3-Oxotetradecanoyl-[acp]. Dodecanoyl-[acyl-carrier protein] + Malonyl-[acyl-carrier protein] <=> 3-Oxotetradecanoyl-[acp] + CO2 + Acyl-carrier protein (R04726, EC 2.3.1.179). Catalysed by 3-oxoacyl-[acyl-carrier-protein] synthase II: fabF.
Tetradecanoyl-[acp] + Malonyl-[acyl-carrier protein] => 3-Oxohexadecanoyl-[acp]. Tetradecanoyl-[acp] + Malonyl-[acyl-carrier protein] <=> 3-Oxohexadecanoyl-[acp] + CO2 + Acyl-carrier protein (R04968, EC 2.3.1.179). Catalysed by 3-oxoacyl-[acyl-carrier-protein] synthase II: fabF.
Hexadecanoyl-[acp] => 3-Oxostearoyl-[acp]. Hexadecanoyl-[acp] + Malonyl-[acyl-carrier protein] <=> 3-Oxostearoyl-[acp] + Acyl-carrier protein + CO2 (R07762, EC 2.3.1.179). Catalysed by 3-oxoacyl-[acyl-carrier-protein] synthase II: fabF.
